# Methane metabolism - Saccharolobus islandicus L.S.2.15
KEGG pathway sis00680
Organism: Saccharolobus islandicus L.S.2.15 (Prokaryotes > Archaea > Thermoproteota > Saccharolobus)
Derived from the reference map by orthology, which does not show that the pathway is active here.
Class: Metabolism > Energy metabolism

Methane is metabolized principally by methanotrophs and methanogens in the global carbon cycle. Methanotrophs consume methane as the only source of carbon, while methanogens produce methane as a metabolic byproduct. Methylotrophs, which are microorganisms that can obtain energy for growth by oxidizing one-carbon compounds, such as methanol and methane, are situated between methanotrophs and methanogens. Methanogens can obtain energy for growth by converting a limited number of substrates to methane under anaerobic conditions. Three types of methanogenic pathways are known: CO2 to methane, methanol to methane, and acetate to methane. Methanogens use 2-mercaptoethanesulfonate (CoM; coenzyme M) as the terminal methyl carrier in methanogenesis and have four enzymes for CoM biosynthesis. Coenzyme B-Coenzyme M heterodisulfide reductase (Hdr), requiring for the final reaction steps of methanogenic pathway, is divided into two types: cytoplasmic HdrABC in most methanogens and membrane-bound HdrED in Methanosarcina species. In methanotrophs and methyltrophs methane is oxidized to form formaldehyde, which is at the diverging point for further oxidation to CO2 for energy source and assimilation for biosynthesis. There are three pathways that convert formaldehyde to C2 or C3 compounds: serine pathway, ribulose monophosphate pathway, and xylulose monophosphate pathway. The first two pathways are found in prokaryotes and the third is found in yeast. As a special case of methylotrophs, various amines can be used as carbon sources in trimethylamine metabolism.

Formaldehyde assimilation, serine pathway (module M00346, partly present)
1. Glycine => L-Serine. 5,10-Methylenetetrahydrofolate + Glycine + H2O <=> Tetrahydrofolate + L-Serine (R00945, EC 2.1.2.1). Catalysed by glycine hydroxymethyltransferase: LS215_1691.
2. L-Serine => Hydroxypyruvate. Reaction R00588. No gene is listed for this step.
3. Hydroxypyruvate => D-Glycerate. Reaction R01388. No gene is listed for this step.
4. D-Glycerate => 2-Phospho-D-glycerate. D-Glycerate + ATP <=> 2-Phospho-D-glycerate + ADP (R08572, EC 2.7.1.165). Catalysed by glycerate 2-kinase: LS215_1579.
5. 2-Phospho-D-glycerate <=> Phosphoenolpyruvate. 2-Phospho-D-glycerate <=> Phosphoenolpyruvate + H2O (R00658, EC 4.2.1.11). Catalysed by enolase 1/2/3: LS215_1395.
6. Phosphoenolpyruvate => Oxaloacetate. Orthophosphate + Oxaloacetate <=> H2O + Phosphoenolpyruvate + CO2 (R00345, EC 4.1.1.31). Catalysed by phosphoenolpyruvate carboxylase: LS215_0069.
7. Oxaloacetate => (S)-Malate. (S)-Malate + NAD+ <=> Oxaloacetate + NADH + H+ (R00342, EC 1.1.1.37). Catalysed by malate dehydrogenase: LS215_2892.
8. (S)-Malate => L-Malyl-CoA. Reaction R01256. No gene is listed for this step.
9. L-Malyl-CoA => Glyoxylate. Reaction R00473. No gene is listed for this step.
10. Glyoxylate => Glycine. Reaction R00588. No gene is listed for this step.

Further reactions
  Acetate <=> Acetyl-CoA. ATP + Acetate + CoA <=> AMP + Diphosphate + Acetyl-CoA (R00235, EC 6.2.1.1). Catalysed by acetyl-CoA synthetase: LS215_0033, LS215_0753, LS215_0798, LS215_0802, LS215_0923, LS215_0941, LS215_0991, LS215_1000, LS215_2617.
  (2R)-3-Sulfolactate => 3-Sulfopyruvate. (2R)-3-Sulfolactate + NAD+ <=> 3-Sulfopyruvate + NADH + H+ (R07136, EC 1.1.1.37). Catalysed by malate dehydrogenase: LS215_2892.
  Glycerone phosphate <=> D-Fructose 1,6-bisphosphate. D-Fructose 1,6-bisphosphate <=> Glycerone phosphate + D-Glyceraldehyde 3-phosphate (R01068, EC 4.1.2.13). Catalysed by fructose 1,6-bisphosphate aldolase/phosphatase: LS215_1954; fructose-bisphosphate aldolase, class I: LS215_2301.
  D-Fructose 1,6-bisphosphate => D-Fructose 6-phosphate. D-Fructose 1,6-bisphosphate + H2O <=> D-Fructose 6-phosphate + Orthophosphate (R00762, EC 3.1.3.11). Catalysed by fructose 1,6-bisphosphate aldolase/phosphatase: LS215_1954.
  D-Ribulose 5-phosphate + Formaldehyde <=> D-arabino-Hex-3-ulose 6-phosphate (R05338, EC 4.1.2.43). Catalysed by 3-hexulose-6-phosphate synthase: LS215_2094.
  D-arabino-Hex-3-ulose 6-phosphate <=> D-Fructose 6-phosphate (R05339, EC 5.3.1.27). Catalysed by 6-phospho-3-hexuloisomerase: LS215_2152.
  3-Phospho-D-glycerate => 3-Phosphonooxypyruvate. 3-Phospho-D-glycerate + NAD+ <=> 3-Phosphonooxypyruvate + NADH + H+ (R01513, EC 1.1.1.95). Catalysed by D-3-phosphoglycerate dehydrogenase / 2-oxoglutarate reductase: LS215_1403.
  L-Serine => 5,10-Methylenetetrahydromethanopterin. L-Serine + 5,6,7,8-Tetrahydromethanopterin <=> 5,10-Methylenetetrahydromethanopterin + Glycine + H2O (R09099, EC 2.1.2.1). Catalysed by glycine hydroxymethyltransferase: LS215_1691.
  2-Phospho-D-glycerate <=> 3-Phospho-D-glycerate (R01518, EC 5.4.2.11, 5.4.2.12). Catalysed by 2,3-bisphosphoglycerate-dependent phosphoglycerate mutase: LS215_0053; 2,3-bisphosphoglycerate-independent phosphoglycerate mutase: LS215_1815.
  Formate => CO2. Formate + NAD+ <=> H+ + CO2 + NADH (R00519, EC 1.17.1.9). Catalysed by formate dehydrogenase major subunit: LS215_1290, LS215_2641.
  Acetyl-CoA => Pyruvate. 2 Reduced ferredoxin + Acetyl-CoA + CO2 + 2 H+ <=> 2 Oxidized ferredoxin + Pyruvate + CoA (R01196, EC 1.2.7.1). Catalysed by pyruvate ferredoxin oxidoreductase alpha subunit: LS215_0369, LS215_2727; pyruvate ferredoxin oxidoreductase beta subunit: LS215_0368, LS215_0395, LS215_2728; pyruvate ferredoxin oxidoreductase delta subunit: LS215_0370, LS215_0397, LS215_2726; pyruvate ferredoxin oxidoreductase gamma subunit: LS215_0398, LS215_2725.
  Pyruvate => Phosphoenolpyruvate. ATP + Pyruvate + H2O <=> AMP + Phosphoenolpyruvate + Orthophosphate (R00199, EC 2.7.9.2). Catalysed by pyruvate, water dikinase: LS215_1423.

Compounds on the reference map, across all species
CO2; Pyruvate; Acetyl-CoA; Acetate; Oxaloacetate; Glycine; Glyoxylate; Formate; L-Serine; Formaldehyde; Phosphoenolpyruvate; L-Tyrosine; D-Fructose 6-phosphate; Tetrahydrofolate; Glycerone phosphate; D-Glyceraldehyde 3-phosphate; Methanol; 5,10-Methylenetetrahydrofolate; (S)-Malate; Hydroxypyruvate; Glycerone; 3-Phospho-D-glycerate; D-Ribulose 5-phosphate; Methylamine; Acetyl phosphate; D-Xylulose 5-phosphate; CO; D-Glycerate; 2-Oxoadipate; D-Fructose 1,6-bisphosphate; Tyramine; Dimethylamine; Trimethylamine; Sulfoacetaldehyde; 2-Phospho-D-glycerate; Methanofuran; Coenzyme F420; Formylmethanofuran; O-Phospho-L-serine; S-Formylglutathione; N-Methyl-L-glutamate; Reduced coenzyme F420; Trimethylamine N-oxide; 5,6,7,8-Tetrahydromethanopterin; 5-Formyl-5,6,7,8-tetrahydromethanopterin; Methane; 3-Phosphonooxypyruvate; Coenzyme M; 2-(Methylthio)ethanesulfonate; 5,10-Methenyltetrahydromethanopterin; L-Malyl-CoA; 5,10-Methylenetetrahydromethanopterin; 5-Methyl-5,6,7,8-tetrahydromethanopterin; Coenzyme B; 5-Amino-6-(1-D-ribitylamino)uracil; Coenzyme M 7-mercaptoheptanoylthreonine-phosphate heterodisulfide; 3-Sulfopyruvate; D-arabino-Hex-3-ulose 6-phosphate; (2R)-O-Phospho-3-sulfolactate; (2R)-3-Sulfolactate; S-(Hydroxymethyl)glutathione; (R)-(Homo)2-citrate; 2-Oxopimelate; 2-Oxosuberate; 7-Oxoheptanoic acid; 7-Mercaptoheptanoic acid; 7-Mercaptoheptanoylthreonine; (-)-threo-Iso(homo)2-citrate; (R)-(Homo)3-citrate; (-)-threo-Iso(homo)3-citrate; 5-Methyl-H4SPT; Tetrahydrosarcinapterin; Coenzyme F420-3; Coenzyme F420-1; Coenzyme F420-0; 7,8-Didemethyl-8-hydroxy-5-deazariboflavin; (2S)-Lactyl-2-diphospho-5'-guanosine; (2S)-2-Phospholactate; cis-(Homo)2-aconitate; cis-(Homo)3-aconitate; gamma-Glutamyltyramine; (5-Formylfuran-3-yl)methyl phosphate; [5-(Aminomethyl)furan-3-yl]methyl phosphate; [5-(Aminomethyl)furan-3-yl]methyl diphosphate; (4-{4-[2-(gamma-L-Glutamylamino)ethyl]phenoxymethyl}furan-2-yl)methanamine; 5-Amino-5-(4-hydroxybenzyl)-6-(D-ribitylimino)-5,6-dihydrouracil; Dehydro coenzyme F420-0; Enolpyruvoyl-2-diphospho-5'-guanosine

Related pathways
  Glycolysis / Gluconeogenesis; Pentose phosphate pathway; Glycine, serine and threonine metabolism; Lysine biosynthesis; Glyoxylate and dicarboxylate metabolism; Other carbon fixation pathways; Riboflavin metabolism; Folate biosynthesis; Nitrogen metabolism; Sulfur metabolism
